One subsystem of AGORA2 Enterococcus faecium UAA722, a genome-scale metabolic model of Enterococcus faecium UAA722, version 2.01: 11 reactions and 11 genes.

1. 3,4-Dihydroxy-2-butanone-4-phosphate synthase, EC 4.1.99.12
   D-ribulose 5-phosphate(2-) -> 3,4-dihydroxy-2-butanone 4-phosphate + Formate + H+  (cytosol)
   Genes: 1157460.3.330_6.peg
   MetaNetX MNXR26412

2. riboflavin synthase, EC 2.5.1.9
   4-(1-D-Ribitylamino)-5-aminouracil + 3,4-dihydroxy-2-butanone 4-phosphate -> 6,7-Dimethyl-8-(1-D-ribityl)lumazine + 2 H2O + phosphate  (cytosol)
   Genes: 1157460.3.331_8.peg
   MetaNetX MNXR82301

3. riboflavin synthase, EC 2.5.1.9
   2 6,7-Dimethyl-8-(1-D-ribityl)lumazine -> 4-(1-D-Ribitylamino)-5-aminouracil + Riboflavin  (cytosol)
   Genes: 1157460.3.329_10.peg
   MetaNetX MNXR84099

4. Riboflavin Kinase, EC 2.7.1.26
   ATP + Riboflavin -> ADP + FMN + H+  (cytosol)
   Genes: 1157460.3.1019_17_19.peg
   KEGG R00549; MetaNetX MNXR103429

5. FMN Adenylyltransferase, EC 2.7.7.2
   ATP + FMN + H+ -> FAD + Diphosphate  (cytosol)
   Genes: 1157460.3.1019_17_19.peg
   Rhea 17240; KEGG R00161; MetaNetX MNXR95501

6. diaminohydroxyphosphoribosylaminopryrimidine deaminase (25drapp), EC 3.5.4.26
   2,5-Diamino-6-(ribosylamino)-4-(3H)-pyrimidinone 5-phosphate + H2O + H+ -> 5-Amino-6-(5-phosphoribosylamino)uracil + Ammonium  (cytosol)
   Genes: 1157460.3.328_2_5.peg

7. 5-amino-6-(5-phosphoribosylamino)uracil reductase, EC 1.1.1.193
   5-Amino-6-(5-phosphoribosylamino)uracil + H+ + NADPH -> 5-Amino-6-(5-phosphoribitylamino)uracil + NADP+  (cytosol)
   Genes: 1157460.3.328_2_5.peg
   MetaNetX MNXR745

8. Ferroxidase, EC 1.16.3.1
   4 Fe2+ + 4 H+ + O2 -> 4 Fe3+ + 2 H2O  (cytosol)
   Genes: SKE_RS12770 or SKE_RS15205
   MetaNetX MNXR2250

9. GTP cyclohydrolase II, EC 3.5.4.25
   GTP + 3 H2O -> 2,5-Diamino-6-hydroxy-4-(5-phosphoribosylamino)-pyrimidine + Formate + 2 H+ + Diphosphate  (cytosol)
   Genes: 1157460.3.330_6.peg
   MetaNetX MNXR2835

10. diaminohydroxyphosphoribosylaminopyrimidine deaminase, EC 3.5.4.26
   2,5-Diamino-6-hydroxy-4-(5-phosphoribosylamino)-pyrimidine + H2O + H+ -> 5-Amino-6-(5-phosphoribosylamino)uracil + Ammonium  (cytosol)
   Genes: SKE_RS04795 and SKE_RS04795
   MetaNetX MNXR82287

11. GTP diphosphokinase, EC 2.7.6.5
   ATP + GTP -> AMP + Guanosine 3-diphosphate 5-triphosphate + H+  (cytosol)
   Genes: (SKE_RS13745 or SKE_RS16515) or SKE_RS13850
   MetaNetX MNXR69192

Genes: 1157460.3.328_2_5.peg, 1157460.3.330_6.peg, SKE_RS04795, SKE_RS12770, SKE_RS15205, 1157460.3.1019_17_19.peg, SKE_RS13745, SKE_RS16515, SKE_RS13850, 1157460.3.331_8.peg, 1157460.3.329_10.peg

Subsystem: Vitamin B2 metabolism